P1_G3 (Mvgnu/glyclact): Purine and Pyrimidine Biosynthesis
Organism: an organism or community that the file does not name
29 reactions and 32 genes.
The model file names no subsystems; reactions are grouped by the subsystem or pathway that their identifiers have in BiGG, VMH, KEGG or MetaCyc, so a group may be only a fragment of its pathway.

1. Phosphoribosylaminoimidazole carboxylase (mutase rxn), EC 5.4.99.18
   5-amino-1-(5-phospho-D-ribosyl)imidazole-4-carboxylate <=> 5-phosphoribosyl-5-carboxyaminoimidazole  (cytosol)
   Genes: IHANNKHC_00470

2. Aminoimidazole riboside kinase
   Aminoimidazole-riboside + ATP => ADP + 5-amino-1-(5-phospho-D-ribosyl)imidazole + 3 H+  (cytosol)
   Genes: IHANNKHC_03902

3. Phosphoribosylaminoimidazole carboxylase, EC 6.3.4.18
   5-amino-1-(5-phospho-D-ribosyl)imidazole + ATP + Bicarbonate => 5-phosphoribosyl-5-carboxyaminoimidazole + ADP + H+ + Phosphate  (cytosol)
   Genes: IHANNKHC_00469

4. Aspartate carbamoyltransferase, EC 2.1.3.2
   L-Aspartate + Carbamoyl phosphate => N-Carbamoyl-L-aspartate + H+ + Phosphate  (cytosol)
   Genes: IHANNKHC_02177 or (IHANNKHC_02176 and IHANNKHC_02177)

5. Dihydroorotase, EC 3.5.2.3
   (S)-Dihydroorotate + H2O <=> N-Carbamoyl-L-aspartate + H+  (cytosol)
   Genes: IHANNKHC_01484 or IHANNKHC_02762

6. CTP synthase (glutamine), EC 6.3.4.2
   ATP + L-Glutamine + H2O + UTP => ADP + CTP + L-Glutamate + 2 H+ + Phosphate  (cytosol)
   Genes: IHANNKHC_03741 or IHANNKHC_04798

7. Dihydoorotic acid dehydrogenase (quinone8)
   (S)-Dihydroorotate + Ubiquinone-8 => Orotate + Ubiquinol-8  (cytosol)
   Genes: IHANNKHC_02713

8. Orotate phosphoribosyltransferase, EC 2.4.2.10
   Orotidine 5'-phosphate + Diphosphate <=> Orotate + 5-Phospho-alpha-D-ribose 1-diphosphate  (cytosol)
   Genes: IHANNKHC_02393

9. Glutamine phosphoribosyldiphosphate amidotransferase, EC 2.4.2.14
   L-Glutamine + H2O + 5-Phospho-alpha-D-ribose 1-diphosphate => L-Glutamate + Diphosphate + 5-Phospho-beta-D-ribosylamine  (cytosol)
   Genes: IHANNKHC_02233 or IHANNKHC_04015

10. Phosphoribosylglycinamide synthase, EC 6.3.4.13
   ATP + Glycine + 5-Phospho-beta-D-ribosylamine <=> ADP + N1-(5-Phospho-D-ribosyl)glycinamide + H+ + Phosphate  (cytosol)
   Genes: IHANNKHC_04663

11. Phosphoribosylglycinamide formyltransferase, EC 2.1.2.2
   10-Formyltetrahydrofolate + N1-(5-Phospho-D-ribosyl)glycinamide <=> N2-Formyl-N1-(5-phospho-D-ribosyl)glycinamide + H+ + 5,6,7,8-Tetrahydrofolate  (cytosol)
   Genes: IHANNKHC_01811

12. Phosphoribosylformylglycinamidine synthase, EC 6.3.5.3
   ATP + N2-Formyl-N1-(5-phospho-D-ribosyl)glycinamide + L-Glutamine + H2O => ADP + 2-(Formamido)-N1-(5-phospho-D-ribosyl)acetamidine + L-Glutamate + 2 H+ + Phosphate  (cytosol)
   Genes: IHANNKHC_01888

13. Phosphoribosylaminoimidazole synthase, EC 6.3.3.1
   ATP + 2-(Formamido)-N1-(5-phospho-D-ribosyl)acetamidine => ADP + 5-amino-1-(5-phospho-D-ribosyl)imidazole + H+ + Phosphate  (cytosol)
   Genes: IHANNKHC_01810

14. Phosphoribosylaminoimidazolecarboxamide formyltransferase, EC 2.1.2.3
   10-Formyltetrahydrofolate + 5-Amino-1-(5-Phospho-D-ribosyl)imidazole-4-carboxamide <=> 5-Formamido-1-(5-phospho-D-ribosyl)imidazole-4-carboxamide + 5,6,7,8-Tetrahydrofolate  (cytosol)
   Genes: IHANNKHC_04662

15. IMP cyclohydrolase, EC 2.1.2.3, 3.5.4.10
   H2O + IMP <=> 5-Formamido-1-(5-phospho-D-ribosyl)imidazole-4-carboxamide  (cytosol)
   Genes: IHANNKHC_04662

16. GAR transformylase-T, EC 2.1.2.-
   ATP + Formate + N1-(5-Phospho-D-ribosyl)glycinamide => ADP + N2-Formyl-N1-(5-phospho-D-ribosyl)glycinamide + H+ + Phosphate  (cytosol)
   Genes: IHANNKHC_01974

17. Dihydroorotic acid (menaquinone-8)
   (S)-Dihydroorotate + Menaquinone 8 => Menaquinol 8 + Orotate  (cytosol)
   Genes: IHANNKHC_02713

18. Orotidine-5'-phosphate decarboxylase, EC 4.1.1.23
   H+ + Orotidine 5'-phosphate => CO2 + UMP  (cytosol)
   Genes: IHANNKHC_03463

19. Phosphoribosylaminoimidazolesuccinocarboxamide synthase, EC 6.3.2.6
   5-amino-1-(5-phospho-D-ribosyl)imidazole-4-carboxylate + L-Aspartate + ATP => (S)-2-[5-Amino-1-(5-phospho-D-ribosyl)imidazole-4-carboxamido]succinate + ADP + H+ + Phosphate  (cytosol)
   Genes: IHANNKHC_01798

20. Adenylosuccinate lyase, EC 4.3.2.2
   (S)-2-[5-Amino-1-(5-phospho-D-ribosyl)imidazole-4-carboxamido]succinate <=> 5-Amino-1-(5-Phospho-D-ribosyl)imidazole-4-carboxamide + Fumarate  (cytosol)
   Genes: IHANNKHC_02812

21. Adenylsuccinate lyase, EC 4.3.2.2
   N6-(1,2-Dicarboxyethyl)-AMP <=> AMP + Fumarate  (cytosol)
   Genes: IHANNKHC_02812

22. Pseudouridine kinase
   ATP + Pseudouridine => ADP + H+ + Pseudouridine 5 phosphate  (cytosol)

23. YUMP synthetase
   Alpha-D-Ribose 5-phosphate + Uracil <=> H2O + Pseudouridine 5 phosphate  (cytosol)
   Genes: IHANNKHC_02159 or (IHANNKHC_02159 and IHANNKHC_02227) or (IHANNKHC_02771 and IHANNKHC_03477 and IHANNKHC_04125)

24. Adenylosuccinate synthase, EC 6.3.4.4
   L-Aspartate + GTP + IMP => N6-(1,2-Dicarboxyethyl)-AMP + GDP + 2 H+ + Phosphate  (cytosol)
   Genes: IHANNKHC_01524

25. Guanylate kinase  GMPdATP, EC 2.7.4.8
   DATP + GMP <=> DADP + GDP  (cytosol)

26. GMP reductase, EC 1.7.1.7
   GMP + 2 H+ + Nicotinamide adenine dinucleotide phosphate - reduced => IMP + Nicotinamide adenine dinucleotide phosphate + Ammonium  (cytosol)
   Genes: IHANNKHC_01107

27. IMP dehydrogenase, EC 1.1.1.205
   H2O + IMP + Nicotinamide adenine dinucleotide => H+ + Nicotinamide adenine dinucleotide - reduced + Xanthosine 5'-phosphate  (cytosol)
   Genes: IHANNKHC_01853

28. GMP synthase, EC 6.3.5.2
   ATP + Ammonium + Xanthosine 5'-phosphate => AMP + GMP + 2 H+ + Diphosphate  (cytosol)
   Genes: IHANNKHC_01649 or IHANNKHC_01852

29. GMP synthase, EC 6.3.5.2
   ATP + L-Glutamine + H2O + Xanthosine 5'-phosphate => AMP + L-Glutamate + GMP + 2 H+ + Diphosphate  (cytosol)
   Genes: IHANNKHC_01649 or IHANNKHC_01852